ecoli_k12_genome (kshitijtandon/fisabio-gapseq-workshop): adenosine ribonucleotides de novo biosynthesis
Organism: an organism or community that the file does not name
5 reactions and 3 genes.

1. ATP:AMP phosphotransferase (rxn00097_c0), EC 2.7.4.3
   H+ + ATP + AMP <=> 2 ADP  (cytosol)
   Genes: NP_415007.1
   KEGG R00127; MetaNetX MNXR95450

2. IMP:L-aspartate ligase (GDP-forming) (rxn00838_c0), EC 6.3.4.4
   GTP + L-Aspartate + IMP => Phosphate + 2 H+ + GDP + Adenylosuccinate  (cytosol)
   Genes: NP_418598.1
   KEGG R01135; MetaNetX MNXR95495

3. N6-(1,2-dicarboxyethyl)AMP AMP-lyase (fumarate-forming) (rxn00800_c0), EC 4.3.2.2
   Adenylosuccinate <=> AMP + Fumarate  (cytosol)
   Genes: NP_415649.1
   KEGG R01083; MetaNetX MNXR95493

4. 1-(5'-Phosphoribosyl)-5-amino-4-(N-succinocarboxamide)-imidazole AMP-lyase (rxn03136_c0), EC 4.3.2.2
   SAICAR <=> H+ + Fumarate + AICAR  (cytosol)
   Genes: NP_415649.1
   MetaNetX MNXR95494

5. ATP:dAMP phosphotransferase (rxn01127_c0), EC 2.7.4.3
   H+ + ATP + dAMP <=> ADP + dADP  (cytosol)
   Genes: NP_415007.1
   KEGG R01547; MetaNetX MNXR96117